# Cardiolipin Biosynthesis CL(22:6(4Z,7Z,10Z,13Z,16Z,19Z)/20:3(5Z,8Z,11Z)/18:2(9Z,12Z)/18:1(11Z)) (SMP0080409, PW081425)

Organism: Bos taurus
Category: Metabolic

## Description
Cardiolipin (CL) is an important component of the inner mitochondrial membrane where it constitutes about 20% of the total lipid composition. It is essential for the optimal function of numerous enzymes that are involved in mitochondrial energy metabolism. (Wikipedia) Cardiolipin biosynthesis occurs mainly in the mitochondria, but there also exists an alternative synthesis route for CDP-diacylglycerol that takes place in the endoplasmic reticulum. This second route may supplement this pathway. All membrane-localized enzymes are coloured dark green in the image. First, dihydroxyacetone phosphate (or glycerone phosphate) from glycolysis is used by the cytosolic enzyme glycerol-3-phosphate dehydrogenase [NAD(+)] to synthesize sn-glycerol 3-phosphate. Second, the mitochondrial outer membrane enzyme glycerol-3-phosphate acyltransferase esterifies an acyl-group to the sn-1 position of sn-glycerol 3-phosphate to form 1-acyl-sn-glycerol 3-phosphate (lysophosphatidic acid or LPA). Third, the enzyme 1-acyl-sn-glycerol-3-phosphate acyltransferase converts LPA into phosphatidic acid (PA or 1,2-diacyl-sn-glycerol 3-phosphate) by esterifying an acyl-group to the sn-2 position of the glycerol backbone. PA is then transferred to the inner mitochondrial membrane to continue cardiolipin synthesis. Fourth, magnesium-dependent phosphatidate cytidylyltransferase catalyzes the conversion of PA into CDP-diacylglycerol. Fifth, CDP-diacylglycerol--glycerol-3-phosphate 3-phosphatidyltransferase synthesizes phosphatidylglycerophosphate (PGP). Sixth, phosphatidylglycerophosphatase and protein-tyrosine phosphatase dephosphorylates PGP to form phosphatidylglycerol (PG). Last, cardiolipin synthase catalyzes the synthesis of cardiolipin by transferring a phosphatidyl group from a second CDP-diacylglycerol to PG. It requires a divalent metal cation cofactor.

## Proteins
Glycerol-3-phosphate dehydrogenase [NAD(+)], cytoplasmic (GPD1, Q5EA88); Phosphatidate cytidylyltransferase 2 (CDS2, A0JNC1); Dihydroxyacetone phosphate acyltransferase (GNPAT, A4IF87); CDP-diacylglycerol--glycerol-3-phosphate 3-phosphatidyltransferase, mitochondrial (PGS1, Q2KJ28); CRLS1 protein (CRLS1, A5PJS7); Protein tyrosine phosphatase, mitochondrial 1 (PTPMT1, Q2NKZ7); 1-acyl-sn-glycerol-3-phosphate acyltransferase delta (AGPAT4, Q5E9R2)

## Metabolites
CDP-DG(18:2(9Z,12Z)/18:1(11Z)); CDP-DG(22:6(4Z,7Z,10Z,13Z,16Z,19Z)/20:3(5Z,8Z,11Z)); CL(22:6(4Z,7Z,10Z,13Z,16Z,19Z)/20:3(5Z,8Z,11Z)/18:2(9Z,12Z)/18:1(11Z)); Coenzyme A; Cytidine monophosphate; Cytidine triphosphate; Dihydroxyacetone phosphate; Docosahexaenoyl-CoA; Glycerol 3-phosphate; Hydrogen Ion; LPA(22:6(4Z,7Z,10Z,13Z,16Z,19Z)/0:0); Meadoyl-CoA; NAD; NADH; PA(22:6(4Z,7Z,10Z,13Z,16Z,19Z)/20:3(5Z,8Z,11Z)); PG(22:6(4Z,7Z,10Z,13Z,16Z,19Z)/20:3(5Z,8Z,11Z)); PGP(22:6(4Z,7Z,10Z,13Z,16Z,19Z)/20:3(5Z,8Z,11Z)); Phosphate; Pyrophosphate; Water

## Steps
1. NADH + Dihydroxyacetone phosphate + Hydrogen Ion => NAD + Glycerol 3-phosphate; enzyme: Glycerol-3-phosphate dehydrogenase [NAD(+)], cytoplasmic (GPD1)
2. Docosahexaenoyl-CoA + Glycerol 3-phosphate => Coenzyme A + LPA(22:6(4Z,7Z,10Z,13Z,16Z,19Z)/0:0); enzyme: Dihydroxyacetone phosphate acyltransferase (GNPAT)
3. Meadoyl-CoA + LPA(22:6(4Z,7Z,10Z,13Z,16Z,19Z)/0:0) => Coenzyme A + PA(22:6(4Z,7Z,10Z,13Z,16Z,19Z)/20:3(5Z,8Z,11Z)); enzyme: 1-acyl-sn-glycerol-3-phosphate acyltransferase delta (AGPAT4)
4. Transport: PA(22:6(4Z,7Z,10Z,13Z,16Z,19Z)/20:3(5Z,8Z,11Z)) [Mitochondrial Outer Membrane] => PA(22:6(4Z,7Z,10Z,13Z,16Z,19Z)/20:3(5Z,8Z,11Z)) [Mitochondrial Inner Membrane]
5. Cytidine triphosphate + PA(22:6(4Z,7Z,10Z,13Z,16Z,19Z)/20:3(5Z,8Z,11Z)) => CDP-DG(22:6(4Z,7Z,10Z,13Z,16Z,19Z)/20:3(5Z,8Z,11Z)) + Pyrophosphate; enzyme: Phosphatidate cytidylyltransferase 2 (CDS2); EC 2.7.7.41
6. CDP-DG(22:6(4Z,7Z,10Z,13Z,16Z,19Z)/20:3(5Z,8Z,11Z)) + Glycerol 3-phosphate => Cytidine monophosphate + PGP(22:6(4Z,7Z,10Z,13Z,16Z,19Z)/20:3(5Z,8Z,11Z)); enzyme: CDP-diacylglycerol--glycerol-3-phosphate 3-phosphatidyltransferase, mitochondrial (PGS1); EC 2.7.8.5
7. Water + PGP(22:6(4Z,7Z,10Z,13Z,16Z,19Z)/20:3(5Z,8Z,11Z)) => PG(22:6(4Z,7Z,10Z,13Z,16Z,19Z)/20:3(5Z,8Z,11Z)) + Phosphate; enzyme: Protein tyrosine phosphatase, mitochondrial 1 (PTPMT1)
8. PG(22:6(4Z,7Z,10Z,13Z,16Z,19Z)/20:3(5Z,8Z,11Z)) + CDP-DG(18:2(9Z,12Z)/18:1(11Z)) => Cytidine monophosphate + CL(22:6(4Z,7Z,10Z,13Z,16Z,19Z)/20:3(5Z,8Z,11Z)/18:2(9Z,12Z)/18:1(11Z)); enzyme: CRLS1 protein (CRLS1)

## Linked pathways
Glycolysis via Dihydroxyacetone phosphate